V_cholerae_N16961 (behzadk/ParaGEM): Amino acids and related molecules
Organism: an organism or community that the file does not name
6 reactions and 2 genes.
The model file names no subsystems; reactions are grouped by the subsystem or pathway that their identifiers have in BiGG, VMH, KEGG or MetaCyc, so a group may be only a fragment of its pathway.

1. Gamma glutamyltransferase (GGTAe2), EC 3.4.19, 3.4.19.13
   Reduced glutathione + H2O <=> Cys-Gly + L-Glutamate  (extracellular space)
   Genes: AAF93370_1

2. 5 deoxyribos 5 ylhomocysteinase (RHCYS), EC 4.4.1.21
   H2O + S-Ribosyl-L-homocysteine => L-Homocysteine + D-Ribose  (cytosol)

3. L methionine R oxide reductase  trdrd (METSR_R1)
   Reduced thioredoxin + L methionine R oxide => H2O + L-Methionine + Oxidized thioredoxin  (cytosol)
   Genes: AAF96516_1

4. L methionine R oxide  H2O2 (METSR_R2)
   Hydrogen peroxide + L-Methionine => H2O + L methionine R oxide  (cytosol)
   Genes: AAF96516_1

5. L methionine S oxide reductase  H2O2 (METSR_S2)
   Hydrogen peroxide + L-Methionine => H2O + L Methionine S oxide  (cytosol)
   Genes: AAF96516_1

6. L methionine S oxide reductase  trdrd (METSR_S1), EC 1.8.4.13, 1.8.4.14
   Reduced thioredoxin + L Methionine S oxide => H2O + L-Methionine + Oxidized thioredoxin  (cytosol)
   Genes: AAF96516_1